Fatty acid elongation in Alkalihalobacillus alcalophilus ATCC 27647 = CGMCC 1.3604
Subsystem of 1218173.9 (emmamglass/ProbioticsAndWomensHealth), a genome-scale metabolic model of Alkalihalobacillus alcalophilus ATCC 27647 = CGMCC 1.3604. It holds 21 reactions and 7 genes.
The model file names no subsystems; reactions are grouped by the subsystem or pathway that their identifiers have in BiGG, VMH, KEGG or MetaCyc, so a group may be only a fragment of its pathway.
Identifiers like dex:HWD60_13890 are KEGG genes, often of other species, which seem to stand in for this genome's matching genes.

1. (3S)-3-Hydroxyacyl-CoA hydro-lyase (rxn06216_c), EC 4.2.1.-, 4.2.1.134, 4.2.1.17
   (S)-3-Hydroxyacyl-CoA <-> trans-2-Enoyl-CoA + H2O  (cytosol)
   Genes: dex:HWD60_13890

2. Palmitoyl-Coa Deacylase (rxn20503_c), EC 3.1.2.2, 3.1.2.22
   Palmitoyl-CoA + H2O -> Palmitate + CoA + H+  (cytosol)
   Genes: amr:AM1_5232

3. 3-ketoacyl-CoA thiolase (rxn19982_c), EC 2.3.1.16
   3-Oxododecanoyl-CoA + CoA <-> Decanoyl-CoA + Acetyl-CoA  (cytosol)
   Genes: bkw:BkAM31D_20235

4. Acetyl-Coa C-Acyltransferase, Putative / 3-Ketoacyl-Coa Thiolase, Putative (rxn19980_c), EC 2.3.1.16, 2.3.1.9
   Butyryl-CoA + Acetyl-CoA <-> 3-Oxohexanoyl-CoA + CoA  (cytosol)
   Genes: bkw:BkAM31D_23385 or esi:Exig_0397 or bkw:BkAM31D_20235 or bmet:BMMGA3_16180

5. 3-Hydroxyacyl-Coa Dehydrogenase (C6:0) (rxn34734_c), EC 1.1.1.211, 1.1.1.35
   NADH + H+ + 3-Oxohexanoyl-CoA <-> NAD + (S)-Hydroxyhexanoyl-CoA  (cytosol)
   Genes: bha:BH3488

6. Enoyl-Coa Hydratase (C6:0) (rxn34728_c), EC 4.2.1.-, 4.2.1.17, 4.2.1.74
   (S)-Hydroxyhexanoyl-CoA <-> (2E)-Hexenoyl-CoA + H2O  (cytosol)
   Genes: dex:HWD60_13890

7. trans-Hex-2-enoyl-CoA reductase (rxn04793_c), EC 1.3.1.38, 1.3.1.8
   NADPH + H+ + (2E)-Hexenoyl-CoA <-> NADP + Hexanoyl-CoA  (cytosol)

8. Acetyl-Coa C-Acyltransferase, Putative / 3-Ketoacyl-Coa Thiolase, Putative (rxn19989_c), EC 2.3.1.16
   Acetyl-CoA + Hexanoyl-CoA <-> 3-Oxooctanoyl-CoA + CoA  (cytosol)
   Genes: bkw:BkAM31D_20235

9. 3-Hydroxyacyl-Coa Dehydrogenase (C8:0) (rxn34735_c), EC 1.1.1.211, 1.1.1.35
   NADH + H+ + 3-Oxooctanoyl-CoA <-> NAD + (S)-Hydroxyoctanoyl-CoA  (cytosol)
   Genes: bha:BH3488

10. Enoyl-Coa Hydratase (C8:0) (rxn34729_c), EC 4.2.1.17, 4.2.1.74
   (S)-Hydroxyoctanoyl-CoA <-> (2E)-Octenoyl-CoA + H2O  (cytosol)
   Genes: dex:HWD60_13890

11. 3-ketoacyl-CoA thiolase (rxn19979_c), EC 2.3.1.155, 2.3.1.16
   3-Oxopalmitoyl-CoA + CoA <-> Myristoyl-CoA + Acetyl-CoA  (cytosol)
   Genes: bkw:BkAM31D_20235

12. 3-ketoacyl-CoA thiolase (rxn19986_c), EC 2.3.1.16
   3-Oxotetradecanoyl-CoA + CoA <-> Lauroyl-CoA + Acetyl-CoA  (cytosol)
   Genes: bkw:BkAM31D_20235

13. 3-ketoacyl-CoA thiolase (rxn19988_c), EC 2.3.1.16
   3-Oxodecanoyl-CoA + CoA <-> Octanoyl-CoA + Acetyl-CoA  (cytosol)
   Genes: bkw:BkAM31D_20235

14. 3-Hydroxyacyl-Coa Dehydrogenase (C16:0) (rxn34739_c), EC 1.1.1.211, 1.1.1.35
   NADH + H+ + 3-Oxopalmitoyl-CoA <-> NAD + (S)-3-Hydroxyhexadecanoyl-CoA  (cytosol)
   Genes: bha:BH3488

15. Enoyl-Coa Hydratase (C16:0) (rxn34733_c), EC 4.2.1.17, 4.2.1.74
   (S)-3-Hydroxyhexadecanoyl-CoA <-> (2E)-Hexadecenoyl-CoA + H2O  (cytosol)
   Genes: dex:HWD60_13890

16. 3-Hydroxyacyl-Coa Dehydrogenase (C10:0) (rxn34736_c), EC 1.1.1.211, 1.1.1.35
   NADH + H+ + 3-Oxodecanoyl-CoA <-> NAD + (S)-Hydroxydecanoyl-CoA  (cytosol)
   Genes: bha:BH3488

17. Enoyl-Coa Hydratase (C10:0) (rxn34730_c), EC 4.2.1.17, 4.2.1.74
   (S)-Hydroxydecanoyl-CoA <-> (2E)-Decenoyl-CoA + H2O  (cytosol)
   Genes: dex:HWD60_13890

18. 3-Hydroxyacyl-Coa Dehydrogenase (C12:0) (rxn34737_c), EC 1.1.1.211, 1.1.1.35
   NADH + H+ + 3-Oxododecanoyl-CoA <-> NAD + (S)-3-Hydroxydodecanoyl-CoA  (cytosol)
   Genes: bha:BH3488

19. Enoyl-Coa Hydratase (C12:0) (rxn34731_c), EC 4.2.1.17, 4.2.1.74
   (S)-3-Hydroxydodecanoyl-CoA <-> (2E)-Dodecenoyl-CoA + H2O  (cytosol)
   Genes: dex:HWD60_13890

20. 3-Hydroxyacyl-Coa Dehydrogenase (C14:0) (rxn34738_c), EC 1.1.1.211, 1.1.1.35
   NADH + H+ + 3-Oxotetradecanoyl-CoA <-> NAD + (S)-3-Hydroxytetradecanoyl-CoA  (cytosol)
   Genes: bha:BH3488

21. Enoyl-Coa Hydratase (C14:0) (rxn34732_c), EC 4.2.1.17, 4.2.1.74
   (S)-3-Hydroxytetradecanoyl-CoA <-> (2E)-Tetradecenoyl-CoA + H2O  (cytosol)
   Genes: dex:HWD60_13890

Genes: dex:HWD60_13890, amr:AM1_5232, bkw:BkAM31D_23385, esi:Exig_0397, bkw:BkAM31D_20235, bmet:BMMGA3_16180, bha:BH3488